One subsystem of Path2Models BMID000000141753, a genome-scale metabolic model of Rickettsia rickettsii str. Hlp#2: 11 reactions and 10 genes.
The model assigns no subsystems; reactions are grouped by the KEGG pathway of their KEGG reaction, so a group may be only a fragment of its pathway. Arrows are two-way because the pipeline did not curate directions.

- ATP + L-aspartate(1-) <=> 4-phosphonato-L-aspartic acid(2-) + ADP in the intracellular. ATP:L-aspartate 4-phosphotransferase (EC 2.7.2.4), encoded by RPK_06380. KEGG R00480.
- H(+) + 4-phosphonato-L-aspartic acid(2-) + NADPH <=> L-aspartate 4-semialdehyde + NADP(+) + phosphate in the intracellular. L-Aspartate-4-semialdehyde:NADP+ oxidoreductase (phosphorylating) (EC 1.2.1.11), encoded by RPK_04050. KEGG R02291.
- pyruvate + L-aspartate 4-semialdehyde <=> H(+) + H2O + (4S)-4-hydroxy-2,3,4,5-tetrahydro-(2S)-dipicolinate in the intracellular. L-aspartate-4-semialdehyde hydro-lyase [adding pyruvate and cyclizing; (2S,4S)-4-hydroxy-2,3,4,5-tetrahydrodipicolinate-forming] (EC 4.3.3.-, 4.3.3.7), encoded by RPK_03155. KEGG R10147.
- H(+) + NADPH + (S)-2,3-dihydrodipicolinate <=> (S)-2,3,4,5-tetrahydrodipicolinate(2-) + NADP(+) in the intracellular. 2,3,4,5-Tetrahydrodipicolinate:NADP+ oxidoreductase (EC 1.3.1.26), encoded by RPK_01040. KEGG R04199.
- H(+) + NADH(2-) + (S)-2,3-dihydrodipicolinate <=> (S)-2,3,4,5-tetrahydrodipicolinate(2-) + NAD(+) in the intracellular. 2,3,4,5-Tetrahydrodipicolinate:NAD+ oxidoreductase (EC 1.3.1.26), encoded by RPK_01040. KEGG R04198.
- H2O + (S)-2,3,4,5-tetrahydrodipicolinate(2-) + succinyl-CoA(5-) <=> CoA + L-2-succinylamino-6-oxoheptanedioate(3-) in the intracellular. Succinyl-CoA:2,3,4,5-tetrahydropyridine-2,6-dicarboxylate N-succinyltransferase (EC 2.3.1.117), encoded by RPK_01350. KEGG R04365.
- H(+) + UDP-N-acetylmuramoyl-L-alanyl-D-glutamyl-6-carboxy-L-lysyl-D-alanyl-D-alanine + ADP + phosphate <=> UDP-N-acetylmuramoyl-L-alanyl-D-gamma-glutamyl-meso-2,6-diaminoheptanedioate(4-) + ATP + D-alanyl-D-alanine in the intracellular. UDP-N-acetylmuramoyl-L-alanyl-D-glutamyl-meso-2,6-diaminoheptanedioate:D-alanyl-D-alanine ligase(ADP-forming) (EC 6.3.2.10, 6.3.2.15), encoded by RPK_04990. KEGG R04617.
- H(+) + UDP-N-acetylmuramoyl-L-alanyl-D-gamma-glutamyl-meso-2,6-diaminoheptanedioate(4-) + ADP + phosphate <=> ATP + meso-2,6-diaminopimelic acid dizwitterion + UDP-N-acetylmuramoyl-L-alanyl-D-glutamate(4-) in the intracellular. UDP-N-acetylmuramoyl-L-alanyl-D-glutamate:(L)-meso-2,6-diaminoheptanedioate gamma-ligase (ADP-forming) (EC 6.3.2.13), encoded by RPK_04995. KEGG R02788.
- (2S,6S)-2,6-diaminopimelic acid dizwitterion <=> meso-2,6-diaminopimelic acid dizwitterion in the intracellular. LL-2,6-Diaminoheptanedioate 2-epimerase (EC 5.1.1.7), encoded by RPK_03235. KEGG R02735.
- succinate(2-) + (2S,6S)-2,6-diaminopimelic acid dizwitterion <=> N-(3-carboxylatopropionyl)-LL-2,6-diaminopimelate(2-) + H2O in the intracellular. N-Succinyl-LL-2,6-diaminoheptanedioate amidohydrolase (EC 3.5.1.18), encoded by RPK_07375. KEGG R02734.
- H2O + but-1-ene-1,2,4-tricarboxylate <=> (2R)-homocitrate in the intracellular. 2-Hydroxybutane-1,2,4-tricarboxylate hydro-lyase (EC 4.2.1.114, 4.2.1.36, 4.2.1.79), encoded by RPK_06720. KEGG R03444.

Subsystem: Lysine biosynthesis